Microbial metabolism in diverse environments - Thermococcus thioreducens
KEGG pathway ttd01120
Organism: Thermococcus thioreducens (Prokaryotes > Archaea > Methanobacteriota > Thermococcus)
Projected from a reference pathway through KEGG orthologs, so not all of it need apply to this organism.
Only part of this genome's gene assignments is listed here.
Class: Pathway map

[Pentose phosphate pathway, archaea, fructose-6P => ribose-5P (module M00580, complete in this genome)]
1) D-Fructose 6-phosphate <=> D-arabino-Hex-3-ulose 6-phosphate. D-arabino-Hex-3-ulose 6-phosphate <=> D-Fructose 6-phosphate (R05339, EC 5.3.1.27). Catalysed by 3-hexulose-6-phosphate synthase / 6-phospho-3-hexuloisomerase: A3L14_03835.
2) D-arabino-Hex-3-ulose 6-phosphate <=> D-Ribulose 5-phosphate. D-Ribulose 5-phosphate + Formaldehyde <=> D-arabino-Hex-3-ulose 6-phosphate (R05338, EC 4.1.2.43). Catalysed by 3-hexulose-6-phosphate synthase / 6-phospho-3-hexuloisomerase: A3L14_03835.
3) D-Ribulose 5-phosphate <=> D-Ribose 5-phosphate. D-Ribose 5-phosphate <=> D-Ribulose 5-phosphate (R01056, EC 5.3.1.6). Catalysed by ribose 5-phosphate isomerase A: A3L14_03055.

[Assimilatory sulfate reduction, sulfate => H2S (module M00176, partly present)]
1) Sulfate <=> Adenylyl sulfate. ATP + Sulfate <=> Diphosphate + Adenylyl sulfate (R00529, EC 2.7.7.4). Catalysed by sulfate adenylyltransferase: A3L14_01195.
2) Adenylyl sulfate <=> 3'-Phosphoadenylyl sulfate. ATP + Adenylyl sulfate <=> ADP + 3'-Phosphoadenylyl sulfate (R00509, EC 2.7.1.25). Catalysed by adenylylsulfate kinase: A3L14_01170.
3) 3'-Phosphoadenylyl sulfate <=> Sulfite. Thioredoxin + 3'-Phosphoadenylyl sulfate <=> Thioredoxin disulfide + Sulfite + Adenosine 3',5'-bisphosphate (R02021, EC 1.8.4.8). Catalysed by phosphoadenosine phosphosulfate reductase: A3L14_07860.
4) Sulfite <=> Hydrogen sulfide. Reaction R00858 or R00859.

[Further reactions]
- (S)-Methylmalonyl-CoA <=> (R)-Methylmalonyl-CoA. (R)-Methylmalonyl-CoA <=> (S)-Methylmalonyl-CoA (R02765, EC 5.1.99.1). Catalysed by methylmalonyl-CoA/ethylmalonyl-CoA epimerase: A3L14_08505.
- (R)-Methylmalonyl-CoA <=> Succinyl-CoA (R00833, EC 5.4.99.2). Catalysed by methylmalonyl-CoA mutase, N-terminal domain: A3L14_08715; methylmalonyl-CoA mutase, C-terminal domain: A3L14_08515.
- Fumarate <=> (S)-Malate. (S)-Malate <=> Fumarate + H2O (R01082, EC 4.2.1.2). Catalysed by fumarate hydratase subunit alpha: A3L14_10500; fumarate hydratase subunit beta: A3L14_10495.
- Acetoacetyl-CoA <=> Acetyl-CoA. 2 Acetyl-CoA <=> CoA + Acetoacetyl-CoA (R00238, EC 2.3.1.9). Catalysed by acetyl-CoA C-acetyltransferase: A3L14_09570.
- Acetyl-CoA <=> Pyruvate. 2 Reduced ferredoxin + Acetyl-CoA + CO2 + 2 H+ <=> 2 Oxidized ferredoxin + Pyruvate + CoA (R01196, EC 1.2.7.1, 1.2.7.11). Catalysed by pyruvate ferredoxin oxidoreductase alpha subunit: porA (A3L14_10600); pyruvate ferredoxin oxidoreductase beta subunit: A3L14_10605; pyruvate ferredoxin oxidoreductase delta subunit: porD (A3L14_10595); 2-oxoglutarate/2-oxoacid ferredoxin oxidoreductase subunit alpha: A3L14_05330, A3L14_05355, A3L14_07270; 2-oxoglutarate/2-oxoacid ferredoxin oxidoreductase subunit beta: A3L14_05325, A3L14_05350, A3L14_07275; 2-oxoisovalerate/pyruvate ferredoxin oxidoreductase gamma subunit: A3L14_10575.
- Pyruvate <=> Phosphoenolpyruvate. ATP + Pyruvate + H2O <=> AMP + Phosphoenolpyruvate + Orthophosphate (R00199, EC 2.7.9.2). Catalysed by pyruvate, water dikinase: A3L14_03080.
- Pyruvate <=> Oxaloacetate. ATP + Pyruvate + HCO3- <=> ADP + Orthophosphate + Oxaloacetate (R00344, EC 6.4.1.1). Catalysed by pyruvate carboxylase subunit B: A3L14_07510.
- Succinyl-CoA <=> 2-Oxoglutarate. 2 Reduced ferredoxin + Succinyl-CoA + CO2 + 2 H+ <=> 2 Oxidized ferredoxin + 2-Oxoglutarate + CoA (R01197, EC 1.2.7.11, 1.2.7.3). Catalysed by 2-oxoglutarate/2-oxoacid ferredoxin oxidoreductase subunit alpha: A3L14_05330, A3L14_05355, A3L14_07270; 2-oxoglutarate/2-oxoacid ferredoxin oxidoreductase subunit beta: A3L14_05325, A3L14_05350, A3L14_07275; 2-oxoglutarate ferredoxin oxidoreductase subunit delta: A3L14_05360; 2-oxoglutarate ferredoxin oxidoreductase subunit gamma: A3L14_05320, A3L14_05345.
- (2S)-Ethylmalonyl-CoA <=> (2R)-Ethylmalonyl-CoA (R09979, EC 5.1.99.1). Catalysed by methylmalonyl-CoA/ethylmalonyl-CoA epimerase: A3L14_08505.
- 2-Oxoglutarate <=> L-Glutamate. L-Glutamate + NADP+ + H2O <=> 2-Oxoglutarate + Ammonia + NADPH + H+ (R00248, EC 1.4.1.13, 1.4.1.3). Catalysed by glutamate dehydrogenase (NAD(P)+): A3L14_03020; glutamate synthase (NADPH) small chain: A3L14_06190, A3L14_09400, A3L14_09930.
- CO2 + D-Ribulose 1,5-bisphosphate <=> 3-Phospho-D-glycerate. D-Ribulose 1,5-bisphosphate + CO2 + H2O <=> 2 3-Phospho-D-glycerate (R00024, EC 4.1.1.39). Catalysed by ribulose-bisphosphate carboxylase large chain: A3L14_09170.
- 3-Phospho-D-glycerate <=> 3-Phospho-D-glyceroyl phosphate. ATP + 3-Phospho-D-glycerate <=> ADP + 3-Phospho-D-glyceroyl phosphate (R01512, EC 2.7.2.3). Catalysed by phosphoglycerate kinase: A3L14_08100.
- 3-Phospho-D-glyceroyl phosphate <=> D-Glyceraldehyde 3-phosphate. D-Glyceraldehyde 3-phosphate + Orthophosphate + NAD+ <=> 3-Phospho-D-glyceroyl phosphate + NADH + H+ (R01061, EC 1.2.1.59). Catalysed by glyceraldehyde-3-phosphate dehydrogenase (NAD(P)+) (phosphorylating): A3L14_05775.
- 3-Phospho-D-glyceroyl phosphate <=> D-Glyceraldehyde 3-phosphate. D-Glyceraldehyde 3-phosphate + Orthophosphate + NADP+ <=> 3-Phospho-D-glyceroyl phosphate + NADPH + H+ (R01063, EC 1.2.1.59). Catalysed by glyceraldehyde-3-phosphate dehydrogenase (NAD(P)+) (phosphorylating): A3L14_05775.
- D-Glyceraldehyde 3-phosphate <=> Glycerone phosphate (R01015, EC 5.3.1.1). Catalysed by triosephosphate isomerase (TIM): A3L14_00085.
- D-Glyceraldehyde 3-phosphate + Glycerone phosphate <=> D-Fructose 1,6-bisphosphate. D-Fructose 1,6-bisphosphate <=> Glycerone phosphate + D-Glyceraldehyde 3-phosphate (R01068, EC 4.1.2.13). Catalysed by fructose 1,6-bisphosphate aldolase/phosphatase: A3L14_10700; fructose-bisphosphate aldolase, class I: A3L14_07505.
- D-Fructose 1,6-bisphosphate <=> D-Fructose 6-phosphate. D-Fructose 1,6-bisphosphate + H2O <=> D-Fructose 6-phosphate + Orthophosphate (R00762, EC 3.1.3.11). Catalysed by fructose 1,6-bisphosphate aldolase/phosphatase: A3L14_10700.
- D-Erythrose 4-phosphate + Glycerone phosphate <=> Sedoheptulose 1,7-bisphosphate. Sedoheptulose 1,7-bisphosphate <=> Glycerone phosphate + D-Erythrose 4-phosphate (R01829, EC 4.1.2.13). Catalysed by fructose-bisphosphate aldolase, class I: A3L14_07505.
- Glycine <=> L-Serine. 5,10-Methylenetetrahydrofolate + Glycine + H2O <=> Tetrahydrofolate + L-Serine (R00945, EC 2.1.2.1). Catalysed by glycine hydroxymethyltransferase: A3L14_06850.
- Hydroxypyruvate <=> D-Glycerate. D-Glycerate + NAD+ <=> Hydroxypyruvate + NADH + H+ (R01388, EC 1.1.1.26). Catalysed by glyoxylate reductase: A3L14_05230, A3L14_07790.
- D-Glycerate <=> 2-Phospho-D-glycerate. D-Glycerate + ATP <=> 2-Phospho-D-glycerate + ADP (R08572, EC 2.7.1.165). Catalysed by glycerate 2-kinase: A3L14_09075.
- 2-Phospho-D-glycerate <=> Phosphoenolpyruvate. 2-Phospho-D-glycerate <=> Phosphoenolpyruvate + H2O (R00658, EC 4.2.1.11). Catalysed by enolase 1/2/3: A3L14_02710, eno (A3L14_11460).
- D-Fructose 6-phosphate <=> alpha-D-Glucose 6-phosphate. alpha-D-Glucose 6-phosphate <=> D-Fructose 6-phosphate (R13199, EC 5.3.1.9). Catalysed by glucose-6-phosphate isomerase, archaeal: A3L14_03235.
- alpha-D-Glucose 6-phosphate <=> beta-D-Glucose 6-phosphate (R02739, EC 5.3.1.9). Catalysed by glucose-6-phosphate isomerase, archaeal: A3L14_03235.
- Coenzyme M 7-mercaptoheptanoylthreonine-phosphate heterodisulfide <=> Coenzyme B + Coenzyme M. Coenzyme B + Coenzyme M + 2 Reduced ferredoxin + 2 CO2 + 2 H+ <=> Coenzyme M 7-mercaptoheptanoylthreonine-phosphate heterodisulfide + 2 Oxidized ferredoxin + 2 Formate (R11944, EC 1.8.98.6). Catalysed by formate dehydrogenase (coenzyme F420) alpha subunit: A3L14_01350.
- Maleic acid <=> Fumarate (R01087, EC 5.2.1.1). Catalysed by maleate isomerase: A3L14_08230.
- D-Glyceraldehyde <=> D-Glycerate. D-Glyceraldehyde + H2O + Oxidized ferredoxin <=> D-Glycerate + H+ + Reduced ferredoxin (R08571, EC 1.2.7.5). Catalysed by aldehyde:ferredoxin oxidoreductase: A3L14_01005, A3L14_04545, A3L14_06460, A3L14_09875.
- Acetate <=> Acetyl-CoA. ATP + Acetate + CoA <=> ADP + Acetyl-CoA + Orthophosphate (R00229, EC 6.2.1.13). Catalysed by acetate---CoA ligase (ADP-forming) subunit alpha: A3L14_00210, A3L14_08165, A3L14_08640, A3L14_09510; acetate---CoA ligase (ADP-forming) subunit beta: A3L14_03790, A3L14_08170.
- Glycolate <=> Glyoxylate. Glycolate + NAD+ <=> Glyoxylate + NADH + H+ (R00717, EC 1.1.1.26). Catalysed by glyoxylate reductase: A3L14_05230, A3L14_07790.
- Pyruvate <=> Phosphoenolpyruvate. ATP + Pyruvate <=> ADP + Phosphoenolpyruvate (R00200, EC 2.7.1.40). Catalysed by pyruvate kinase: A3L14_06680.
- Oxaloacetate <=> Phosphoenolpyruvate. GTP + Oxaloacetate <=> GDP + Phosphoenolpyruvate + CO2 (R00431, EC 4.1.1.32). Catalysed by phosphoenolpyruvate carboxykinase (GTP): A3L14_03550.
- Oxaloacetate <=> Phosphoenolpyruvate. ITP + Oxaloacetate <=> IDP + Phosphoenolpyruvate + CO2 (R00726, EC 4.1.1.32). Catalysed by phosphoenolpyruvate carboxykinase (GTP): A3L14_03550.
- L-Glutamate <=> L-Glutamine. 2 L-Glutamate + NADP+ <=> L-Glutamine + 2-Oxoglutarate + NADPH + H+ (R00114, EC 1.4.1.13). Catalysed by glutamate synthase (NADPH) small chain: A3L14_06190, A3L14_09400, A3L14_09930.
- L-Glutamate <=> 2-Oxoglutarate. L-Glutamate + NAD+ + H2O <=> 2-Oxoglutarate + Ammonia + NADH + H+ (R00243, EC 1.4.1.3). Catalysed by glutamate dehydrogenase (NAD(P)+): A3L14_03020.
- 4-Aminobutanoate <=> Succinate semialdehyde. 4-Aminobutanoate + 2-Oxoglutarate <=> Succinate semialdehyde + L-Glutamate (R01648, EC 2.6.1.19). Catalysed by 4-aminobutyrate aminotransferase: A3L14_00575, A3L14_04805, A3L14_11435.
- L-Glutamate <=> L-Glutamyl-tRNA(Glu). tRNA(Glu) + L-Glutamate + ATP <=> L-Glutamyl-tRNA(Glu) + Diphosphate + AMP (R05578, EC 6.1.1.17). Catalysed by glutamyl-tRNA synthetase: gltX (A3L14_03565).
- 3-Phospho-D-glycerate <=> 3-Phosphonooxypyruvate. 3-Phospho-D-glycerate + NAD+ <=> 3-Phosphonooxypyruvate + NADH + H+ (R01513, EC 1.1.1.95). Catalysed by D-3-phosphoglycerate dehydrogenase / 2-oxoglutarate reductase: A3L14_10510.
- D-Glyceraldehyde 3-phosphate <=> 3-Phospho-D-glycerate. D-Glyceraldehyde 3-phosphate + NADP+ + H2O <=> 3-Phospho-D-glycerate + NADPH + H+ (R01058, EC 1.2.1.90). Catalysed by glyceraldehyde-3-phosphate dehydrogenase [NAD(P)+]: A3L14_07265.
- D-Glyceraldehyde 3-phosphate <=> 3-Phospho-D-glycerate. D-Glyceraldehyde 3-phosphate + H2O + 2 Oxidized ferredoxin <=> 3-Phospho-D-glycerate + 2 H+ + 2 Reduced ferredoxin (R07159, EC 1.2.7.6). Catalysed by glyceraldehyde-3-phosphate dehydrogenase (ferredoxin): A3L14_10725.
- D-Glyceraldehyde 3-phosphate <=> 3-Phospho-D-glycerate. D-Glyceraldehyde 3-phosphate + NAD+ + H2O <=> 3-Phospho-D-glycerate + NADH + H+ (R10860, EC 1.2.1.90). Catalysed by glyceraldehyde-3-phosphate dehydrogenase [NAD(P)+]: A3L14_07265.
- D-Fructose 6-phosphate <=> D-Fructose 1,6-bisphosphate. ADP + D-Fructose 6-phosphate <=> AMP + D-Fructose 1,6-bisphosphate (R05805, EC 2.7.1.146). Catalysed by ADP-dependent phosphofructokinase/glucokinase: A3L14_03240, A3L14_08235.
- D-Ribose 5-phosphate <=> 5-Phospho-alpha-D-ribose 1-diphosphate. ATP + D-Ribose 5-phosphate <=> AMP + 5-Phospho-alpha-D-ribose 1-diphosphate (R01049, EC 2.7.6.1). Catalysed by ribose-phosphate pyrophosphokinase: A3L14_10100.
- Glutaconyl-1-CoA <=> Crotonoyl-CoA. Glutaconyl-1-CoA <=> Crotonoyl-CoA + CO2 (R03028, EC 1.3.8.6, 7.2.4.5). Catalysed by carboxybiotin decarboxylase: A3L14_02245; glutaconyl-CoA/methylmalonyl-CoA decarboxylase subunit gamma: A3L14_02250; glutaconyl-CoA/methylmalonyl-CoA decarboxylase subunit delta: A3L14_02255.
- L-Serine <=> 5,10-Methylenetetrahydromethanopterin. L-Serine + 5,6,7,8-Tetrahydromethanopterin <=> 5,10-Methylenetetrahydromethanopterin + Glycine + H2O (R09099, EC 2.1.2.1). Catalysed by glycine hydroxymethyltransferase: A3L14_06850.
- 2-Phospho-D-glycerate <=> 3-Phospho-D-glycerate (R01518, EC 5.4.2.12). Catalysed by 2,3-bisphosphoglycerate-independent phosphoglycerate mutase: A3L14_04535.
- alpha-D-Glucose 6-phosphate <=> beta-D-Fructose 6-phosphate (R02740, EC 5.3.1.9). Catalysed by glucose-6-phosphate isomerase, archaeal: A3L14_03235.
- 4-Hydroxybenzoate <=> Phenol. 4-Hydroxybenzoate <=> Phenol + CO2 (R01238, EC 4.1.1.61). Catalysed by flavin prenyltransferase: A3L14_05935.
- Formate <=> CO2. Formate + Coenzyme F420 <=> CO2 + Reduced coenzyme F420 (R10797, EC 1.17.98.3). Catalysed by formate dehydrogenase (coenzyme F420) alpha subunit: A3L14_01350.
- L-Aspartate 4-semialdehyde <=> (2S,4S)-4-Hydroxy-2,3,4,5-tetrahydrodipicolinate. L-Aspartate 4-semialdehyde + Pyruvate <=> (2S,4S)-4-Hydroxy-2,3,4,5-tetrahydrodipicolinate + H2O (R10147, EC 4.3.3.7). Catalysed by 4-hydroxy-tetrahydrodipicolinate synthase: A3L14_04950, A3L14_07765.
- Ammonia <=> L-Glutamine. ATP + L-Glutamate + Ammonia <=> ADP + Orthophosphate + L-Glutamine (R00253, EC 6.3.1.2). Catalysed by glutamine synthetase: A3L14_00830.
- 3'-Phosphoadenylyl sulfate <=> Adenylyl sulfate. 3'-Phosphoadenylyl sulfate + H2O <=> Adenylyl sulfate + Orthophosphate (R00508, EC 3.1.3.7). Catalysed by bifunctional oligoribonuclease and PAP phosphatase NrnA: A3L14_04595.
- Polysulfide <=> Polysulfide + Hydrogen sulfide. Hydrogen + Polysulfide(n) <=> Hydrogen sulfide + Polysulfide(n-1) (R10390, EC 1.12.98.4). Catalysed by sulfhydrogenase subunit alpha: A3L14_02375, A3L14_05100; sulfhydrogenase subunit delta: A3L14_02380, A3L14_05105; sulfhydrogenase subunit gamma (sulfur reductase): A3L14_02385, A3L14_05110; sulfhydrogenase subunit beta (sulfur reductase): A3L14_02390, A3L14_05115.
- Hydrogen sulfide <=> Sulfur. Hydrogen sulfide + NAD+ <=> Sulfur + NADH + H+ (R10419, EC 1.8.1.18). Catalysed by CoA-dependent NAD(P)H sulfur oxidoreductase: A3L14_03115.
- Hydrogen sulfide <=> Sulfur. Hydrogen sulfide + NADP+ <=> Sulfur + NADPH + H+ (R10438, EC 1.8.1.18). Catalysed by CoA-dependent NAD(P)H sulfur oxidoreductase: A3L14_03115.
- Carbamoyl phosphate <=> Ammonia + CO2. ATP + Ammonia + HCO3- <=> ADP + Carbamoyl phosphate + H2O (R00150, EC 2.7.2.2). Catalysed by carbamate kinase: A3L14_10740.
- O-Phospho-L-serine <=> L-Serine. O-Phospho-L-serine + H2O <=> L-Serine + Orthophosphate (R00582, EC 3.1.3.3). Catalysed by phosphoserine phosphatase: A3L14_08960.
- D-Fructose 1-phosphate <=> Glycerone phosphate. D-Fructose 1-phosphate <=> Glycerone phosphate + D-Glyceraldehyde (R02568, EC 4.1.2.13). Catalysed by fructose 1,6-bisphosphate aldolase/phosphatase: A3L14_10700; fructose-bisphosphate aldolase, class I: A3L14_07505.
- beta-D-Glucose <=> beta-D-Glucose 6-phosphate. beta-D-Glucose + ADP <=> beta-D-Glucose 6-phosphate + AMP (R09086, EC 2.7.1.147). Catalysed by ADP-dependent phosphofructokinase/glucokinase: A3L14_03240, A3L14_08235.
- alpha-D-Glucose <=> alpha-D-Glucose 6-phosphate. alpha-D-Glucose + ADP <=> alpha-D-Glucose 6-phosphate + AMP (R09085, EC 2.7.1.147). Catalysed by ADP-dependent phosphofructokinase/glucokinase: A3L14_03240, A3L14_08235.
- D-Glucose 1-phosphate <=> alpha-D-Glucose 6-phosphate (R00959, EC 5.4.2.2). Catalysed by phosphomannomutase / phosphoglucomutase: A3L14_03265.
- Benzoyl phosphate <=> Benzoate. Benzoyl phosphate + H2O <=> Benzoate + Orthophosphate (R01421, EC 3.6.1.7). Catalysed by acylphosphatase: A3L14_10660.
- O-Phospho-L-homoserine <=> L-Threonine. O-Phospho-L-homoserine + H2O <=> L-Threonine + Orthophosphate (R01466, EC 4.2.3.1). Catalysed by threonine synthase: A3L14_02835, A3L14_03045, A3L14_09160, A3L14_10250.
- L-Homoserine <=> L-Aspartate 4-semialdehyde. L-Homoserine + NAD+ <=> L-Aspartate 4-semialdehyde + NADH + H+ (R01773, EC 1.1.1.3). Catalysed by homoserine dehydrogenase: A3L14_02235.
- L-Homoserine <=> L-Aspartate 4-semialdehyde. L-Homoserine + NADP+ <=> L-Aspartate 4-semialdehyde + NADPH + H+ (R01775, EC 1.1.1.3). Catalysed by homoserine dehydrogenase: A3L14_02235.
- N-Succinyl-LL-2,6-diaminoheptanedioate <=> LL-2,6-Diaminoheptanedioate. N-Succinyl-LL-2,6-diaminoheptanedioate + H2O <=> Succinate + LL-2,6-Diaminoheptanedioate (R02734, EC 3.5.1.18). Catalysed by succinyl-diaminopimelate desuccinylase: A3L14_00900, A3L14_10470.
- L-Fuculose 1-phosphate <=> (S)-Lactaldehyde + Glycerone phosphate. L-Fuculose 1-phosphate <=> Glycerone phosphate + (S)-Lactaldehyde (R02262, EC 4.1.2.17). Catalysed by L-fuculose-phosphate aldolase: A3L14_11105.
- Chloroacetic acid <=> Glycolate. Chloroacetic acid + H2O <=> Glycolate + Hydrochloric acid (R05287, EC 3.8.1.2). Catalysed by 2-haloacid dehalogenase: A3L14_08935.
- 2,4-Diamino-6-nitrotoluene <=> 2,4-Diamino-6-hydroxylaminotoluene (R08034, EC 1.2.7.1). Catalysed by pyruvate ferredoxin oxidoreductase alpha subunit: porA; pyruvate ferredoxin oxidoreductase beta subunit: A3L14_10605; pyruvate ferredoxin oxidoreductase delta subunit: porD; 2-oxoisovalerate/pyruvate ferredoxin oxidoreductase gamma subunit: A3L14_10575.

[Modules complete in this genome]
- Pentose phosphate pathway, archaea, fructose-6P => ribose-5P (M00580)
- Sulfur reduction, sulfur => sulfide (M00986)
